AGORA2 Aeromonas hydrophila SNUFPC A8: Pentose phosphate pathway
Organism: Aeromonas hydrophila SNUFPC A8
20 reactions and 27 genes.

1. Deoxyribokinase (DRBK), EC 2.7.1.15
   ATP + 2-deoxy-D-ribose → 2-deoxy-D-ribose 5-phosphate(2-) + ADP + H+  (cytosol)
   Genes: AH8_RS0114875 or WP_017410118.1
   Rhea 30874; KEGG R02750; MetaNetX MNXR97781

2. 2-Deoxy-D-ribose-5-phosphate acetaldehyde-lyase (DRPAr), EC 4.1.2.4
   2-deoxy-D-ribose 5-phosphate(2-) ⇌ Acetaldehyde + Glyceraldehyde 3-phosphate  (cytosol)
   Genes: AH8_RS0116420 or AH8_RS0122825
   MetaNetX MNXR50871

3. 2-dehydro-3-deoxy-D-gluconate-6-phosphate (EDA_R), EC 4.1.2.14
   2-Dehydro-3-deoxy-D-gluconate 6-phosphate ⇌ Glyceraldehyde 3-phosphate + Pyruvate  (cytosol)
   Genes: 1232673.3.3599_1.peg
   MetaNetX MNXR55318

4. Transaldolase (TALA), EC 2.2.1.2
   Glyceraldehyde 3-phosphate + Sedoheptulose 7-phosphate ⇌ D-Erythrose 4-phosphate + D-Fructose 6-phosphate  (cytosol)
   Genes: 1232673.3.1544_41.peg or 1232673.3.3335_41.peg
   KEGG R01827; MetaNetX MNXR104715

5. Sedoheptulose 1,7-bisphosphate D-glyceraldehyde-3-phosphate-lyase (FBA3), EC 4.1.2.13
   Sedoheptulose 1,7-bisphosphate ⇌ Dihydroxyacetone phosphate + D-Erythrose 4-phosphate  (cytosol)
   Genes: AH8_RS0118975
   MetaNetX MNXR2186

6. Transketolase (TKT2), EC 2.2.1.1
   D-Erythrose 4-phosphate + D-xylulose 5-phosphate(2-) ⇌ D-Fructose 6-phosphate + Glyceraldehyde 3-phosphate  (cytosol)
   Genes: 1232673.3.1528_42.peg
   KEGG R01830; MetaNetX MNXR104869

7. D-xylulose-5-phosphate:thiamin diphosphate glycolaldehydetransferase (TDPGAT)
   H+ + Thiamine diphosphate + D-xylulose 5-phosphate(2-) ⇌ alpha,beta-Dihydroxyethyl-ThDP + Glyceraldehyde 3-phosphate  (cytosol)
   Genes: WP_017409293.1

8. Transketolase (TKT1), EC 2.2.1.1
   alpha-D-Ribose 5-phosphate + D-xylulose 5-phosphate(2-) ⇌ Glyceraldehyde 3-phosphate + Sedoheptulose 7-phosphate  (cytosol)
   Genes: 1232673.3.1528_42.peg
   MetaNetX MNXR104868

9. ATPSedoheptulose 7-phosphate 1-phosphotransferase (PFK_3), EC 2.7.1.11
   ATP + Sedoheptulose 7-phosphate → ADP + H+ + Sedoheptulose 1,7-bisphosphate  (cytosol)
   Genes: AH8_RS0115240
   MetaNetX MNXR4174

10. 2-Deoxy-D-Ribose 1-Phosphate 1, 5-Phosphomutase Ec:5.4.2.7 (r0570)
   2-Deoxy-D-ribose 1-phosphate ⇌ 2-deoxy-D-ribose 5-phosphate(2-)  (cytosol)
   Genes: WP_017411236.1 or AH8_RS0122835
   MetaNetX MNXR4396

11. gluconokinase (GNK), EC 2.7.1.12
   ATP + D-gluconate → 6-Phospho-D-gluconate + ADP + H+  (cytosol)
   Genes: AH8_RS0118315 or AH8_RS0118315
   Rhea 19436; KEGG R01737; MetaNetX MNXR100390

12. 6-phosphogluconate dehydratase (EDD), EC 4.2.1.12
   6-Phospho-D-gluconate → 2-Dehydro-3-deoxy-D-gluconate 6-phosphate + H2O  (cytosol)
   Genes: 1232673.3.3598_2.peg
   MetaNetX MNXR1874

13. ATP:Sedoheptulose 1-Phosphotransferase (HMR_9800), EC 2.7.1.3
   Sedoheptulose + ATP ⇌ Sedoheptulose 1-phosphate + ADP + H+  (cytosol)
   Genes: AH8_RS0112570
   KEGG R03819

14. 6-Phosphogluconolactonase (PGL), EC 3.1.1.31
   6-phospho-D-glucono-1,5-lactone + H2O → 6-Phospho-D-gluconate + H+  (cytosol)
   Genes: 1232673.3.1460_32.peg
   Rhea 12559; KEGG R02035; MetaNetX MNXR102539

15. Phosphopentomutase (PPM), EC 5.4.2.-, 5.4.2.2, 5.4.2.7
   alpha-D-Ribose 1-phosphate ⇌ alpha-D-Ribose 5-phosphate  (cytosol)
   Genes: AH8_RS0122835 or WP_017411236.1
   MetaNetX MNXR103115

16. Phosphoribosylpyrophosphate Synthetase (PRPPS), EC 2.7.6.1
   ATP + alpha-D-Ribose 5-phosphate ⇌ AMP + H+ + 5-Phospho-alpha-D-ribose 1-diphosphate  (cytosol)
   Genes: WP_005298464.1 or AH8_RS0108035
   MetaNetX MNXR103215

17. Ribokinase (RBK), EC 2.7.1.15
   ATP + D-ribose → ADP + H+ + alpha-D-Ribose 5-phosphate  (cytosol)
   Genes: WP_017410118.1 or AH8_RS0114875
   MetaNetX MNXR103431

18. D-Ribulokinase (RBK_D), EC 2.7.1.47
   ATP + D-ribulose → ADP + H+ + D-ribulose 5-phosphate(2-)  (cytosol)
   Genes: WP_017409638.1 or AH8_RS0111375

19. Ribulose 5-Phosphate 3-Epimerase (RPE), EC 5.1.3.1
   D-ribulose 5-phosphate(2-) ⇌ D-xylulose 5-phosphate(2-)  (cytosol)
   Genes: (WP_017409199.1 or AH8_RS0108205) or (WP_017410382.1 or AH8_RS0116765 or AH8_RS24195 or WP_017409731.1)
   KEGG R01529; MetaNetX MNXR104083

20. L-ribulokinase (L-ribulose) (RBK_L1), EC 2.7.1.16
   ATP + L-Ribulose → ADP + H+ + L-Ribulose 5-phosphate  (cytosol)
   Genes: WP_017409638.1 or AH8_RS0111375
   MetaNetX MNXR5448